Purine metabolism in Saccharomyces cerevisiae S288C
Subsystem of Model Exported from COBRA Toolbox (hongzhonglu/yeast_GEM_multi_omics_analysis), a genome-scale metabolic model of Saccharomyces cerevisiae S288C. It holds 69 reactions and 42 genes.

- 3',5'-cyclic AMP + H2O -> AMP + H+ in the cytoplasm. 3',5'-cyclic-nucleotide phosphodiesterase, encoded by PDE1 [YGL248W] or PDE2 [YOR360C].
- 3',5'-cyclic dAMP + H2O -> dAMP + H+ in the cytoplasm. 3',5'-cyclic-nucleotide phosphodiesterase, encoded by PDE2 [YOR360C].
- dAMP + H2O -> 2'-deoxyadenosine + phosphate in the cytoplasm. 5'-nucleotidase (dAMP), encoded by YGK1 [YGL101W] or YBR242W.
- ATP + dAMP <-> ADP + dADP in the cytoplasm. deoxyadenylate kinase, encoded by FAP7 [YDL166C].
- dATP + GMP <-> dADP + GDP in the cytoplasm. guanylate kinase (GMP:dATP), encoded by GUK1 [YDR454C].
- ATP + dADP -> ADP + dATP in the cytoplasm. nucleoside diphosphate kinase, encoded by YNK1 [YKL067W].
- dATP + H+ + H2O -> ammonium + dITP in the cytoplasm. dATP deamination, no gene assigned.
- ATP + dIDP <-> ADP + dITP in the cytoplasm. nucleoside diphosphate kinase, encoded by YNK1 [YKL067W].
- dATP + H2O -> dAMP + diphosphate + H+ in the cytoplasm. Inosine triphosphate pyrophosphatase (ITPase) (Inosine triphosphatase) (EC 3.6.1.9) (Hydroxylaminopurine sensitivity protein 1) (Non-canonical purine NTP pyrophosphatase) (Non-standard purine NTP pyrophosphatase) (Nucleoside-triphosphate diphosphatase) (Nucleoside-triphosphate pyrophosphatase) (NTPase), encoded by HAM1 [YJR069C]. added after new annotation (PR #142)
- dADP + H+ + H2O -> ammonium + dIDP in the cytoplasm. dADP deamination, no gene assigned.
- 3',5'-cyclic IMP + H2O -> H+ + IMP in the cytoplasm. 3',5'-cyclic-nucleotide phosphodiesterase, encoded by PDE2 [YOR360C].
- GTP + IMP + L-aspartate -> adenylo-succinate + GDP + 2 H+ + phosphate in the cytoplasm. adenylosuccinate synthase, encoded by ADE12 [YNL220W].
- adenylo-succinate <-> AMP + fumarate in the cytoplasm. adenylosuccinate lyase, encoded by ADE13 [YLR359W].
- H2O + IMP + NAD -> H+ + NADH + xanthosine-5-phosphate in the cytoplasm. IMP dehydrogenase, encoded by IMD2 [YHR216W] or IMD3 [YLR432W] or IMD4 [YML056C].
- ATP + H2O + L-glutamine + xanthosine-5-phosphate -> AMP + diphosphate + GMP + 2 H+ + L-glutamate in the cytoplasm. GMP synthase, encoded by GUA1 [YMR217W].
- ATP + GMP -> ADP + GDP in the cytoplasm. guanylate kinase, encoded by GUK1 [YDR454C].
- H2O + xanthosine-5-phosphate -> phosphate + xanthosine in the cytoplasm. 5'-nucleotidase (XMP), no gene assigned.
- phosphoribosyl-formamido-carboxamide <-> H2O + IMP in the cytoplasm. inosine monophosphate cyclohydrolase, encoded by ADE16 [YLR028C] or ADE17 [YMR120C].
- 3',5'-cyclic GMP + H2O -> GMP + H+ in the cytoplasm. 3',5'-cyclic-nucleotide phosphodiesterase, encoded by PDE2 [YOR360C].
- 3',5'-cyclic CMP + H2O -> CMP + H+ in the cytoplasm. 3',5'-cyclic-nucleotide phosphodiesterase, encoded by PDE2 [YOR360C].
- AMP + ATP -> 2 ADP in the cytoplasm. adenylate kinase, encoded by FAP7 [YDL166C] or ADK1 [YDR226W].
- AMP + ATP -> 2 ADP in the cytoplasm. adenylate kinase, encoded by ADK2 [YER170W].
- AMP + GTP <-> ADP + GDP in the cytoplasm. adenylate kinase (GTP), encoded by ADK2 [YER170W].
- ADP + GTP + H+ -> P1-(5'-adenosyl),P4-(5'-guanosyl) tetraphosphate + phosphate in the cytoplasm. ATP adenylyltransferase, encoded by APA1 [YCL050C].
- GDP + GTP + H+ -> P(1),P(4)-bis(5'-guanosyl) tetraphosphate + phosphate in the cytoplasm. ATP adenylyltransferase, encoded by APA1 [YCL050C].
- guanine + PRPP -> diphosphate + GMP in the cytoplasm. guanine phosphoribosyltransferase, encoded by HPT1 [YDR399W].
- hypoxanthine + PRPP -> diphosphate + IMP in the cytoplasm. hypoxanthine phosphoribosyltransferase (Hypoxanthine), encoded by HPT1 [YDR399W].
- ATP + GDP -> ADP + GTP in the cytoplasm. nucleoside diphosphate kinase, encoded by YNK1 [YKL067W].
- GTP + H2O -> GDP + H+ + phosphate in the cytoplasm. nucleoside triphosphatase, encoded by FUN12 [YAL035W] or DNM1 [YLL001W] or YND1 [YER005W].
- GDP + H2O -> GMP + H+ + phosphate in the cytoplasm. nucleoside-diphosphatase (GDP), Golgi, encoded by GDA1 [YEL042W].
- H2O + L-glutamine + PRPP -> 5-phosphoribosylamine + diphosphate + L-glutamate in the cytoplasm. phosphoribosylpyrophosphate amidotransferase, encoded by ADE4 [YMR300C].
- 5-phosphoribosylamine + ATP + L-glycine -> 5-phospho-ribosyl-glycineamide + ADP + H+ + phosphate in the cytoplasm. phosphoribosylglycinamidine synthetase, encoded by ADE57 [YGL234W].
- 10-formyl-THF + 5-phospho-ribosyl-glycineamide -> 5'-phosphoribosyl-N-formylglycineamide + H+ + THF in the cytoplasm. glycinamide ribotide transformylase, encoded by ADE8 [YDR408C].
- 5'-phosphoribosyl-N-formylglycineamide + ATP + H2O + L-glutamine -> 5'-phosphoribosyl-N-formylglycineamidine + ADP + H+ + L-glutamate + phosphate in the cytoplasm. 5'-phosphoribosylformyl glycinamidine synthetase, encoded by ADE6 [YGR061C].
- 5'-phosphoribosyl-N-formylglycineamidine + ATP -> 5'-phosphoribosyl-5-aminoimidazole + ADP + H+ + phosphate in the cytoplasm. phopshoribosylaminoimidazole synthetase, encoded by ADE57 [YGL234W]. MetaNetX ID curated (PR #220) | alternative MetaNetX ID MNXR108734 (PR #220) | model.S(601,678) curated (PR #222)
- 5'-phosphoribosyl-5-aminoimidazole + CO2 -> H+ + phosphoribosyl-carboxy-aminoimidazole in the cytoplasm. phosphoribosylaminoimidazole-carboxylase, encoded by ADE2 [YOR128C]. alternative MetaNetX ID MNXR136160 (PR #220) | KEGG ID curated (PR #220) | alternative KEGG ID "R07404, R7405" (PR #220) | model.S(288,700) curated (PR #222) | model.S(324,700) curated (PR #222) | model.S(610,700) curated (PR #222) | model.S(1035,700) curated (PR #222)
- ATP + L-aspartate + phosphoribosyl-carboxy-aminoimidazole -> 5'-phosphoribosyl-4-(N-succinocarboxamide)-5-aminoimidazole + ADP + 2 H+ + phosphate in the cytoplasm. phosphoribosyl amino imidazolesuccinocarbozamide synthetase, encoded by ADE1 [YAR015W]. model.S(601,697) curated (PR #222)
- 5'-phosphoribosyl-4-(N-succinocarboxamide)-5-aminoimidazole -> AICAR + fumarate in the cytoplasm. adenylosuccinate lyase (AICAR), encoded by ADE13 [YLR359W].
- 10-formyl-THF + AICAR <-> phosphoribosyl-formamido-carboxamide + THF in the cytoplasm. phosphoribosylaminoimidazolecarboxamide formyltransferase, encoded by ADE16 [YLR028C] or ADE17 [YMR120C].
- ATP + H+ + TRX1 -> dATP + H2O + TRX1 disulphide in the cytoplasm. ribonucleoside-triphosphate reductase (ATP), encoded by TRX2 [YGR209C]. alternative MetaNetX ID MNXR137376 (PR #220) | model.S(601,741) curated (PR #222)
- GTP + H+ + TRX1 -> dGTP + H2O + TRX1 disulphide in the cytoplasm. ribonucleoside-triphosphate reductase (GTP), encoded by TRX2 [YGR209C]. alternative MetaNetX ID MNXR137377 (PR #220) | model.S(601,743) curated (PR #222)
- dGTP + H2O -> dGDP + H+ + phosphate in the cytoplasm. nucleoside-triphosphatase (dGTP), no gene assigned.
- ATP + dGMP <-> ADP + dGDP in the cytoplasm. deoxyguanylate kinase (dGMP:ATP), encoded by GUK1 [YDR454C].
- ATP + dGDP -> ADP + dGTP in the cytoplasm. nucleoside diphosphate kinase, encoded by YNK1 [YKL067W].
- dGTP + H2O -> dGMP + diphosphate + H+ in the cytoplasm. 2'-Deoxyguanosine 5'-triphosphate diphosphohydrolase, encoded by HAM1 [YJR069C]. added after new annotation (PR #142)
- dGMP + H2O -> 2'-deoxyguanosine + phosphate in the cytoplasm. 5'-nucleotidase (dGMP), encoded by YGK1 [YGL101W] or YBR242W.
- dGDP + H2O -> dGMP + H+ + phosphate in the cytoplasm. nucleoside-diphosphatase (dGDP), no gene assigned.
- ADP + H+ + TRX1 -> dADP + H2O + TRX1 disulphide in the cytoplasm. ribonucleotide reductase, encoded by RNR1 [YER070W] or RNR4 [YGR180C] or RNR3 [YIL066C] or RNR2 [YJL026W]. alternative MetaNetX ID MNXR137337 (PR #220) | model.S(601,745) curated (PR #222)
- ADP + H+ + TRX1 -> dADP + H2O + TRX1 disulphide in the cytoplasm. ribonucleotide reductase, encoded by RNR1 [YER070W] or RNR4 [YGR180C] or RNR3 [YIL066C] or RNR2 [YJL026W]. alternative MetaNetX ID MNXR137337 (PR #220) | model.S(607,746) curated (PR #222)
- GDP + H+ + TRX1 -> dGDP + H2O + TRX1 disulphide in the cytoplasm. ribonucleotide reductase, encoded by RNR1 [YER070W] or RNR4 [YGR180C] or RNR3 [YIL066C] or RNR2 [YJL026W]. alternative MetaNetX ID MNXR137338 (PR #220) | model.S(601,749) curated (PR #222)
- GDP + H+ + TRX1 -> dGDP + H2O + TRX1 disulphide in the cytoplasm. ribonucleotide reductase, encoded by RNR1 [YER070W] or RNR4 [YGR180C] or RNR3 [YIL066C] or RNR2 [YJL026W]. alternative MetaNetX ID MNXR137338 (PR #220) | model.S(607,750) curated (PR #222)
- 9H-xanthine + PRPP -> diphosphate + xanthosine-5-phosphate in the cytoplasm. xanthine phosphoribosyltransferase, encoded by XPT1 [YJR133W].
- AMP + H2O -> adenosine + phosphate in the cytoplasm. 5'-nucleotidase (AMP), no gene assigned.
- adenosine + ATP -> ADP + AMP + H+ in the cytoplasm. adenosine kinase, encoded by ADO1 [YJR105W].
- adenosine + phosphate <-> adenine + alpha-D-ribose 1-phosphate(2-) in the cytoplasm. adenosine phosphorylase, encoded by PNP1 [YLR209C]. New rxns from databases curation (PR #304)
- adenine + PRPP -> AMP + diphosphate in the cytoplasm. adenine phosphoribosyltransferase, encoded by APT2 [YDR441C] or APT1 [YML022W].
- ATP + H+ + H2O -> ammonium + ITP in the cytoplasm. ATP deamination, no gene assigned.
- ADP + H+ + H2O -> ammonium + IDP in the cytoplasm. ADP deamination, no gene assigned.
- ATP + IDP -> ADP + ITP in the cytoplasm. nucleoside diphosphate kinase, encoded by YNK1 [YKL067W].
- ATP + inosine -> ADP + H+ + IMP in the cytoplasm. insosine kinase, no gene assigned.
- H2O + ADP-D-ribose 1''-phosphate <-> phosphate + ADP-ribose in the cytoplasm. ADP-ribose 1''-phosphate phosphatase (EC 3.1.3.84) (EC 3.2.2.-) ([Protein ADP-ribosylglutamate] hydrolase), encoded by POA1 [YBR022W] or PDL32 [YMR087W]. added after new annotation (PR #142)
- H2O + ribonucleoside 5'-triphosphate -> diphosphate + H+ + ribonucleoside 5'-phosphate in the cytoplasm. nucleoside-triphosphate diphosphohydrolase, encoded by HAM1 [YJR069C]. added after new annotation (PR #142)
- dTTP + H2O -> diphosphate + dTMP + H+ in the cytoplasm. dTTP diphosphohydrolase, encoded by HAM1 [YJR069C]. added after new annotation (PR #142)
- H2O + 2'-deoxyribonucleoside 5'-triphosphate <-> diphosphate + H+ + 2'-deoxyribonucleoside 5'-phosphate in the cytoplasm. Inosine triphosphate pyrophosphatase (ITPase) (Inosine triphosphatase) (EC 3.6.1.9) (Hydroxylaminopurine sensitivity protein 1) (Non-canonical purine NTP pyrophosphatase) (Non-standard purine NTP pyrophosphatase) (Nucleoside-triphosphate diphosphatase) (Nucleoside-triphosphate pyrophosphatase) (NTPase), encoded by HAM1 [YJR069C]. added after new annotation (PR #142)
- H2O + guanosine 2'-monophosphate -> guanosine + phosphate in the cytoplasm. alkaline phosphatase, no gene assigned.
- ATP + guanosine -> ADP + GMP + H+ in the cytoplasm. guanosine kinase, no gene assigned.
- H2O + 3'-GMP -> guanosine + phosphate in the cytoplasm. Guanosine 3'-phosphate phosphohydrolase, no gene assigned.
- H2O + 3'-AMP -> adenosine + phosphate in the cytoplasm. adenosine 3'-phosphate phosphohydrolase, no gene assigned.
- adenosine 2'-phosphate + H2O -> adenosine + phosphate in the cytoplasm. alkaline phosphatase, no gene assigned.

Genes: PDE1, PDE2, ADE6, APT2, APT1, ADO1, FAP7, ADK1, ADK2, ADE13, ADE12, APA1, GUK1, ADE8, GUA1, HPT1, IMD2, IMD3, IMD4, ADE16, ADE17, YNK1, FUN12, DNM1, YND1, GDA1, ADE57, ADE1, ADE2, ADE4, TRX2, RNR1, RNR4, RNR3, RNR2, XPT1, YGK1, YBR242W, POA1, PDL32, HAM1, PNP1